# Microbial metabolism in diverse environments - Aspergillus luchuensis (part 2 of 2)
KEGG pathway aluc01120
Organism: Aspergillus luchuensis (Eukaryotes > Fungi > Ascomycetes > Eurotiomycetes)
Derived from the reference map by orthology, which does not show that the pathway is active here.

## Further reactions
  L-Glutamate <=> L-Glutamyl-tRNA(Glu). tRNA(Glu) + L-Glutamate + ATP <=> L-Glutamyl-tRNA(Glu) + Diphosphate + AMP (R05578, EC 6.1.1.17). Catalysed by glutamyl-tRNA synthetase: AKAW2_40600A, MSE1 (AKAW2_60118S).
  (S)-4-Amino-5-oxopentanoate <=> 5-Aminolevulinate. 5-Aminolevulinate <=> (S)-4-Amino-5-oxopentanoate (R02272, EC 5.4.3.8). Catalysed by glutamate-1-semialdehyde 2,1-aminomutase: AKAW2_40008S, AKAW2_60953S.
  5-Aminolevulinate <=> Porphobilinogen. 2 5-Aminolevulinate <=> Porphobilinogen + 2 H2O (R00036, EC 4.2.1.24). Catalysed by porphobilinogen synthase: HEM2 (AKAW2_30961A).
  Porphobilinogen <=> Hydroxymethylbilane. 4 Porphobilinogen + H2O <=> Hydroxymethylbilane + 4 Ammonia (R00084, EC 2.5.1.61). Catalysed by hydroxymethylbilane synthase: AKAW2_20916S, HEM3 (AKAW2_31287S).
  Hydroxymethylbilane <=> Uroporphyrinogen III. Hydroxymethylbilane <=> Uroporphyrinogen III + H2O (R03165, EC 4.2.1.75). Catalysed by uroporphyrinogen-III synthase: AKAW2_51859A.
  Uroporphyrinogen III <=> Precorrin 2. 2 S-Adenosyl-L-methionine + Uroporphyrinogen III <=> 2 S-Adenosyl-L-homocysteine + Precorrin 2 (R03194, EC 2.1.1.107). Catalysed by uroporphyrin-III C-methyltransferase: AKAW2_80830S.
  Precorrin 2 <=> Sirohydrochlorin. Precorrin 2 + NAD+ <=> Sirohydrochlorin + NADH + H+ (R03947, EC 1.3.1.76). Catalysed by precorrin-2 dehydrogenase / sirohydrochlorin ferrochelatase: MET8 (AKAW2_11934S).
  Isocitrate <=> Glyoxylate. Isocitrate <=> Succinate + Glyoxylate (R00479, EC 4.1.3.1). Catalysed by isocitrate/methylisocitrate lyase: ICL1 (AKAW2_20981A), AKAW2_61126A.
  Isocitrate <=> 2-Oxoglutarate. Isocitrate + NAD+ <=> 2-Oxoglutarate + CO2 + NADH + H+ (R00709, EC 1.1.1.41). Catalysed by isocitrate dehydrogenase (NAD+): IDH2 (AKAW2_30510A), IDH1 (AKAW2_30972S).
  3-Phospho-D-glycerate <=> 3-Phosphonooxypyruvate. 3-Phospho-D-glycerate + NAD+ <=> 3-Phosphonooxypyruvate + NADH + H+ (R01513, EC 1.1.1.95). Catalysed by D-3-phosphoglycerate dehydrogenase / 2-oxoglutarate reductase: SER3 (AKAW2_70754S).
  D-Fructose 6-phosphate <=> D-Erythrose 4-phosphate. D-Fructose 6-phosphate + Orthophosphate <=> Acetyl phosphate + D-Erythrose 4-phosphate + H2O (R00761, EC 4.1.2.22). Catalysed by xylulose-5-phosphate/fructose-6-phosphate phosphoketolase: AKAW2_10185S, AKAW2_21099A.
  D-Ribose 5-phosphate <=> 5-Phospho-alpha-D-ribose 1-diphosphate. ATP + D-Ribose 5-phosphate <=> AMP + 5-Phospho-alpha-D-ribose 1-diphosphate (R01049, EC 2.7.6.1). Catalysed by ribose-phosphate pyrophosphokinase: PRS5 (AKAW2_10790S), AKAW2_11933A, AKAW2_51555A.
  L-Pipecolate <=> (S)-2,3,4,5-Tetrahydropyridine-2-carboxylate. L-Pipecolate + Oxygen <=> (S)-2,3,4,5-Tetrahydropyridine-2-carboxylate + Hydrogen peroxide (R02204, EC 1.5.3.7). Catalysed by sarcosine oxidase / L-pipecolate oxidase: AKAW2_10765S, AKAW2_11650A, AKAW2_11716A, AKAW2_30095A, AKAW2_30849S, AKAW2_60932S, AKAW2_70337A.
  Hydrogen sulfide + O-Acetyl-L-serine <=> Acetate + L-Cysteine. O-Acetyl-L-serine + Hydrogen sulfide <=> L-Cysteine + Acetate (R00897, EC 2.5.1.47). Catalysed by cysteine synthase: AKAW2_10907A, AKAW2_70595S; O-acetylhomoserine/O-acetylserine sulfhydrylase: AKAW2_40666A.
  L-Serine <=> 5,10-Methylenetetrahydromethanopterin. L-Serine + 5,6,7,8-Tetrahydromethanopterin <=> 5,10-Methylenetetrahydromethanopterin + Glycine + H2O (R09099, EC 2.1.2.1). Catalysed by glycine hydroxymethyltransferase: SHM1, SHM2.
  2-Phospho-D-glycerate <=> 3-Phospho-D-glycerate (R01518, EC 5.4.2.12). Catalysed by 2,3-bisphosphoglycerate-independent phosphoglycerate mutase: AKAW2_70259S.
  alpha-D-Glucose 6-phosphate <=> beta-D-Fructose 6-phosphate (R02740, EC 5.3.1.9). Catalysed by glucose-6-phosphate isomerase: PGI1.
  Phenylacetic acid <=> 2-Hydroxyphenylacetate. Phenylacetic acid + [Reduced NADPH---hemoprotein reductase] + Oxygen <=> 2-Hydroxyphenylacetate + [Oxidized NADPH---hemoprotein reductase] + H2O (R05487, EC 1.14.14.54). Catalysed by phenylacetate 2-hydroxylase: AKAW2_60307S, AKAW2_60829S, AKAW2_70076A.
  Homogentisate <=> 4-Maleylacetoacetate. Homogentisate + Oxygen <=> 4-Maleylacetoacetate (R02519, EC 1.13.11.5). Catalysed by homogentisate 1,2-dioxygenase: AKAW2_20464A, AKAW2_80046A, AKAW2_80190S.
  4-Maleylacetoacetate <=> 4-Fumarylacetoacetate (R03181, EC 5.2.1.2). Catalysed by maleylacetoacetate isomerase: AKAW2_11617A, AKAW2_80189S.
  Benzoate <=> 4-Hydroxybenzoate. Benzoate + [Reduced NADPH---hemoprotein reductase] + Oxygen <=> 4-Hydroxybenzoate + [Oxidized NADPH---hemoprotein reductase] + H2O (R01295, EC 1.14.14.92). Catalysed by benzoate 4-monooxygenase: AKAW2_11103S, AKAW2_40396S.
  4-Hydroxybenzoate <=> Phenol. 4-Hydroxybenzoate <=> Phenol + CO2 (R01238, EC 4.1.1.61). Catalysed by flavin prenyltransferase: PAD1 (AKAW2_51010A), AKAW2_61243A.
  Formate <=> CO2. Formate + NAD+ <=> H+ + CO2 + NADH (R00519, EC 1.17.1.9). Catalysed by formate dehydrogenase: FDH1_1 (AKAW2_60643S).
  Formaldehyde <=> S-(Hydroxymethyl)glutathione. Glutathione + Formaldehyde <=> S-(Hydroxymethyl)glutathione (R06982, EC 4.4.1.22). Catalysed by S-(hydroxymethyl)glutathione synthase: AKAW2_21597S.
  S-(Hydroxymethyl)glutathione <=> S-Formylglutathione. S-(Hydroxymethyl)glutathione + NAD+ <=> S-Formylglutathione + NADH + H+ (R06983, EC 1.1.1.284). Catalysed by S-(hydroxymethyl)glutathione dehydrogenase / alcohol dehydrogenase: FDH1_4 (AKAW2_71025A).
  S-Formylglutathione <=> Formate. S-Formylglutathione + H2O <=> Formate + Glutathione (R00527, EC 3.1.2.12). Catalysed by S-formylglutathione hydrolase: AKAW2_11863A.
  5-Methyltetrahydrofolate <=> 5,10-Methylenetetrahydrofolate. 5-Methyltetrahydrofolate + NADP+ <=> 5,10-Methylenetetrahydrofolate + NADPH + H+ (R01224, EC 1.5.1.53). Catalysed by methylenetetrahydrofolate reductase (NADPH): AKAW2_21343A, AKAW2_40591A.
  D-Gluconic acid <=> 6-Phospho-D-gluconate. ATP + D-Gluconic acid <=> ADP + 6-Phospho-D-gluconate (R01737, EC 2.7.1.12). Catalysed by gluconokinase: AKAW2_20807A, AKAW2_30075A.
  2-Dehydro-3-deoxy-D-gluconate <=> (4S)-4,6-Dihydroxy-2,5-dioxohexanoate. 2-Dehydro-3-deoxy-D-gluconate + NAD+ <=> (4S)-4,6-Dihydroxy-2,5-dioxohexanoate + NADH + H+ (R01542, EC 1.1.1.127). Catalysed by 2-dehydro-3-deoxy-D-gluconate 5-dehydrogenase: AKAW2_10374S, AKAW2_51307S, AKAW2_81208S.
  L-Aspartate 4-semialdehyde <=> (2S,4S)-4-Hydroxy-2,3,4,5-tetrahydrodipicolinate. L-Aspartate 4-semialdehyde + Pyruvate <=> (2S,4S)-4-Hydroxy-2,3,4,5-tetrahydrodipicolinate + H2O (R10147, EC 4.3.3.7). Catalysed by 4-hydroxy-tetrahydrodipicolinate synthase: AKAW2_80362S.
  Xanthine <=> Urate. Xanthine + NAD+ + H2O <=> Urate + NADH + H+ (R02103, EC 1.17.1.4). Catalysed by xanthine dehydrogenase/oxidase: AKAW2_10106S, AKAW2_51514S.
  Urate <=> 5-Hydroxyisourate. Urate + Oxygen + H2O <=> 5-Hydroxyisourate + Hydrogen peroxide (R02106, EC 1.7.3.3). Catalysed by urate oxidase: AKAW2_21127A, AKAW2_40206S.
  5-Hydroxyisourate <=> 5-Hydroxy-2-oxo-4-ureido-2,5-dihydro-1H-imidazole-5-carboxylate. 5-Hydroxyisourate + H2O <=> 5-Hydroxy-2-oxo-4-ureido-2,5-dihydro-1H-imidazole-5-carboxylate (R06601, EC 3.5.2.17). Catalysed by 5-hydroxyisourate hydrolase: AKAW2_10584A.
  (S)-Allantoin <=> Allantoate. (S)-Allantoin + H2O <=> Allantoate (R02425, EC 3.5.2.5). Catalysed by allantoinase: AKAW2_41020A.
  Allantoate <=> (S)-Ureidoglycolate + Urea. Allantoate + H2O <=> (S)-Ureidoglycolate + Urea (R02422, EC 3.5.3.4). Catalysed by allantoicase: DAL2 (AKAW2_10717A).
  Urea <=> Cyanamide. Urea <=> Cyanamide + H2O (R00778, EC 4.2.1.69). Catalysed by cyanamide hydratase: AKAW2_20057A, AKAW2_80769A.
  Urea <=> HCO3- + Ammonia. Urea + 2 H2O <=> HCO3- + 2 Ammonia (R13420, EC 3.5.1.5). Catalysed by urease: URE1 (AKAW2_20521A).
  Ammonia <=> L-Glutamine. ATP + L-Glutamate + Ammonia <=> ADP + Orthophosphate + L-Glutamine (R00253, EC 6.3.1.2). Catalysed by glutamine synthetase: GLN1 (AKAW2_20931A), AKAW2_40841A, AKAW2_60512A.
  1,3,7-Trimethyluric acid <=> 3,6,8-Trimethylallantoin. 1,3,7-Trimethyluric acid + Oxygen + 2 H2O <=> 3,6,8-Trimethylallantoin + CO2 + Hydrogen peroxide (R07981, EC 1.7.3.3). Catalysed by urate oxidase: AKAW2_21127A, AKAW2_40206S.
  Acrylic acid <=> Acrylamide. Acrylic acid + Ammonia <=> Acrylamide + H2O (R05551, EC 3.5.1.4). Catalysed by amidase: AKAW2_10027S, AKAW2_11796S, AKAW2_21586S, AMD2_1 (AKAW2_40084A), AKAW2_40438A, AKAW2_40759A, AKAW2_41092S, AKAW2_50952S, AKAW2_51721A, AKAW2_60656S, AKAW2_70593A, AMD2_2 (AKAW2_80278S).
  Sulfate <=> Adenylyl sulfate. ADP + Sulfate <=> Orthophosphate + Adenylyl sulfate (R00530, EC 2.7.7.5). Catalysed by sulfate adenylyltransferase (ADP) / ATP adenylyltransferase: APA2 (AKAW2_70614S).
  3'-Phosphoadenylyl sulfate <=> Adenylyl sulfate. 3'-Phosphoadenylyl sulfate + H2O <=> Adenylyl sulfate + Orthophosphate (R00508, EC 3.1.3.7). Catalysed by 3'(2'), 5'-bisphosphate nucleotidase: AKAW2_40756S, AKAW2_60743A, AKAW2_80608A.
  Sulfite <=> Sulfate. Sulfite + Oxygen + H2O <=> Sulfate + Hydrogen peroxide (R00533, EC 1.8.3.1). Catalysed by sulfite oxidase: AKAW2_51712A.
  O-Succinyl-L-homoserine + Hydrogen sulfide <=> L-Homocysteine + Succinate (R01288, EC 2.5.1.48). Catalysed by cystathionine gamma-synthase: AKAW2_21044S, AKAW2_80958S.
  Hydrogen sulfide <=> S-Sulfanylglutathione. Hydrogen sulfide + Glutathione + Quinone <=> S-Sulfanylglutathione + Hydroquinone (R11929, EC 1.8.5.8). Catalysed by eukaryotic sulfide quinone oxidoreductase: AKAW2_50762S.
  Methanol <=> Formaldehyde. Methanol + Oxygen <=> Formaldehyde + Hydrogen peroxide (R00608, EC 1.1.3.13). Catalysed by alcohol oxidase: AOX1_1 (AKAW2_31084S), AKAW2_60482A.
  Thiosulfate <=> Sulfite. Thiosulfate + Cyanide ion <=> Sulfite + Thiocyanate (R01931, EC 2.8.1.1). Catalysed by thiosulfate/3-mercaptopyruvate sulfurtransferase: AKAW2_50956A, AKAW2_81110S.
  D-Glucose 1-phosphate <=> UDP-glucose. UTP + D-Glucose 1-phosphate <=> Diphosphate + UDP-glucose (R00289, EC 2.7.7.9). Catalysed by UTP--glucose-1-phosphate uridylyltransferase: UGP1 (AKAW2_81050S).
  UDP-glucose <=> UDP-glucuronate. UDP-glucose + H2O + 2 NAD+ <=> UDP-glucuronate + 2 NADH + 2 H+ (R00286, EC 1.1.1.22). Catalysed by UDPglucose 6-dehydrogenase: AKAW2_21022S, AKAW2_50745S, UGD1 (AKAW2_51778A).
  O-Phospho-L-serine <=> L-Serine. O-Phospho-L-serine + H2O <=> L-Serine + Orthophosphate (R00582, EC 3.1.3.3). Catalysed by phosphoserine phosphatase: AKAW2_80840A.
  (R)-Lactate <=> Pyruvate. (R)-Lactate + NAD+ <=> Pyruvate + NADH + H+ (R00704, EC 1.1.1.28). Catalysed by D-lactate dehydrogenase: TR07 (AKAW2_21019A).
  Ethanol <=> Acetaldehyde. Ethanol + NADP+ <=> Acetaldehyde + NADPH + H+ (R00746, EC 1.1.1.2). Catalysed by alcohol dehydrogenase (NADP+): AKAW2_30829S, AKAW2_50993S, AKAW2_70222S, AKAW2_80244A, AKAW2_81034S, AKAW2_81351A.
  Ethanol <=> Acetaldehyde. Ethanol + NAD+ <=> Acetaldehyde + NADH + H+ (R00754, EC 1.1.1.1). Catalysed by S-(hydroxymethyl)glutathione dehydrogenase / alcohol dehydrogenase: FDH1_4; alcohol dehydrogenase, propanol-preferring: AKAW2_10396A, AKAW2_11595A, AKAW2_20115A, AKAW2_21376S, ADH1_2 (AKAW2_70032S), ADH1_3 (AKAW2_70832A), AKAW2_80383S.
  D-Fructose <=> D-Fructose 1-phosphate. ATP + D-Fructose <=> ADP + D-Fructose 1-phosphate (R00866, EC 2.7.1.3). Catalysed by ketohexokinase: AKAW2_20704S.
  D-Fructose 1-phosphate <=> Glycerone phosphate. D-Fructose 1-phosphate <=> Glycerone phosphate + D-Glyceraldehyde (R02568, EC 4.1.2.13). Catalysed by fructose-bisphosphate aldolase, class II: FBA1, AKAW2_41100A, AKAW2_70007S, AKAW2_81348S.
  alpha-D-Glucose <=> beta-D-Glucose (R01602, EC 5.1.3.3). Catalysed by aldose 1-epimerase: AKAW2_10778S, AKAW2_31316S, AKAW2_80934S.
  D-Glucono-1,5-lactone <=> D-Gluconic acid. D-Glucono-1,5-lactone + H2O <=> D-Gluconic acid (R01519, EC 3.1.1.17). Catalysed by gluconolactonase: AKAW2_70994A.
  beta-D-Glucose <=> D-Glucono-1,5-lactone. beta-D-Glucose + Oxygen <=> D-Glucono-1,5-lactone + Hydrogen peroxide (R01522, EC 1.1.3.4). Catalysed by glucose oxidase: AKAW2_20044A.
  beta-D-Glucose <=> beta-D-Glucose 6-phosphate. ATP + beta-D-Glucose <=> ADP + beta-D-Glucose 6-phosphate (R01600, EC 2.7.1.1). Catalysed by hexokinase: HXK1 (AKAW2_11207A), AKAW2_20154A, AKAW2_52003A, GLK1 (AKAW2_61198S).
  alpha-D-Glucose <=> alpha-D-Glucose 6-phosphate. ATP + alpha-D-Glucose <=> ADP + alpha-D-Glucose 6-phosphate (R01786, EC 2.7.1.1). Catalysed by hexokinase: HXK1, AKAW2_20154A, AKAW2_52003A, GLK1.
  D-Glucose 1-phosphate <=> alpha-D-Glucose 6-phosphate (R00959, EC 5.4.2.2). Catalysed by phosphoglucomutase: PGM2 (AKAW2_10634S), PGM3 (AKAW2_11569A).
  myo-Inositol <=> 2,4,6/3,5-Pentahydroxycyclohexanone. myo-Inositol + NAD+ <=> 2,4,6/3,5-Pentahydroxycyclohexanone + NADH + H+ (R01183, EC 1.1.1.18). Catalysed by myo-inositol 2-dehydrogenase / D-chiro-inositol 1-dehydrogenase: AKAW2_11979S, AKAW2_40159S, AKAW2_70405S.
  Benzoyl phosphate <=> Benzoate. Benzoyl phosphate + H2O <=> Benzoate + Orthophosphate (R01421, EC 3.6.1.7). Catalysed by acylphosphatase: AKAW2_80436S.
  Pyridoxine <=> Pyridoxal. Pyridoxine + NADP+ <=> Pyridoxal + NADPH + H+ (R01708, EC 1.1.1.65). Catalysed by pyridoxine 4-dehydrogenase: PLR1_1 (AKAW2_30775A), PLR1_2 (AKAW2_51373A), PLR1_3 (AKAW2_70192A), PLR1_4 (AKAW2_70967A), AKAW2_80427S.
  Pyridoxamine <=> Pyridoxal. Pyridoxamine + H2O + Oxygen <=> Pyridoxal + Ammonia + Hydrogen peroxide (R01710, EC 1.4.3.5). Catalysed by pyridoxamine 5'-phosphate oxidase: AKAW2_41074S.
  Pyridoxine <=> Pyridoxal. Pyridoxine + Oxygen <=> Pyridoxal + Hydrogen peroxide (R01711, EC 1.4.3.5). Catalysed by pyridoxamine 5'-phosphate oxidase: AKAW2_41074S.
  L-Homoserine <=> O-Phospho-L-homoserine. ATP + L-Homoserine <=> ADP + O-Phospho-L-homoserine (R01771, EC 2.7.1.39). Catalysed by homoserine kinase: THR1 (AKAW2_70782A).
  O-Phospho-L-homoserine <=> L-Threonine. O-Phospho-L-homoserine + H2O <=> L-Threonine + Orthophosphate (R01466, EC 4.2.3.1). Catalysed by threonine synthase: THR4 (AKAW2_70223S).
  L-Threonine <=> Glycine. L-Threonine <=> Glycine + Acetaldehyde (R00751, EC 4.1.2.48). Catalysed by threonine aldolase: AKAW2_11082S, AKAW2_12062S, AKAW2_60390A.
  L-Homoserine <=> L-Aspartate 4-semialdehyde. L-Homoserine + NAD+ <=> L-Aspartate 4-semialdehyde + NADH + H+ (R01773, EC 1.1.1.3). Catalysed by homoserine dehydrogenase: AKAW2_10611S.
  L-Homoserine <=> L-Aspartate 4-semialdehyde. L-Homoserine + NADP+ <=> L-Aspartate 4-semialdehyde + NADPH + H+ (R01775, EC 1.1.1.3). Catalysed by homoserine dehydrogenase: AKAW2_10611S.
  L-Homoserine <=> O-Succinyl-L-homoserine. Succinyl-CoA + L-Homoserine <=> CoA + O-Succinyl-L-homoserine (R01777, EC 2.3.1.46). Catalysed by homoserine O-acetyltransferase/O-succinyltransferase: MET2_2 (AKAW2_70920S).
  Pectin <=> Pectate. Pectin + n H2O <=> n Methanol + Pectate (R02362, EC 3.1.1.11). Catalysed by pectinesterase: AKAW2_30110S, PME1 (AKAW2_50979S).
  Pectate <=> Digalacturonate. Pectate + H2O <=> Digalacturonate + Pectate (R02360, EC 3.2.1.15). Catalysed by polygalacturonase: AKAW2_10464A, AKAW2_20051S, AKAW2_21204A, AKAW2_40376A, AKAW2_60221S, AKAW2_70546S, AKAW2_81378A.
  Digalacturonate <=> D-Galacturonate. Digalacturonate + H2O <=> 2 D-Galacturonate (R07413, EC 3.2.1.67). Catalysed by galacturan 1,4-alpha-galacturonidase: AKAW2_31125A, AKAW2_51027A, AKAW2_61115A.
  Pectate <=> 4-(4-Deoxy-alpha-D-gluc-4-enuronosyl)-D-galacturonate. Pectate <=> 4-(4-Deoxy-alpha-D-gluc-4-enuronosyl)-D-galacturonate + Pectate (R02361, EC 4.2.2.2). Catalysed by pectate lyase: AKAW2_70998A.
  L-Rhamnofuranose <=> L-Rhamnono-1,4-lactone. L-Rhamnofuranose + NAD+ <=> L-Rhamnono-1,4-lactone + NADH + H+ (R03942, EC 1.1.1.173). Catalysed by L-rhamnose 1-dehydrogenase: DHG2 (AKAW2_20117A), AKAW2_81349A.
  L-Rhamnono-1,4-lactone <=> L-Rhamnonate. L-Rhamnono-1,4-lactone + H2O <=> L-Rhamnonate (R03772, EC 3.1.1.65). Catalysed by L-rhamnono-1,4-lactonase: AKAW2_20116S.
  L-Rhamnonate <=> 2-Dehydro-3-deoxy-L-rhamnonate. L-Rhamnonate <=> 2-Dehydro-3-deoxy-L-rhamnonate + H2O (R03774, EC 4.2.1.90). Catalysed by L-rhamnonate dehydratase: AKAW2_20118A.
  3-Hydroxyphenylacetate <=> Homogentisate. 3-Hydroxyphenylacetate + Oxygen + NADPH + H+ <=> Homogentisate + NADP+ + H2O (R02517, EC 1.14.13.63). Catalysed by 3-hydroxyphenylacetate 6-hydroxylase: AKAW2_30954S.
  epsilon-Caprolactone <=> 6-Hydroxyhexanoic acid. epsilon-Caprolactone + H2O <=> 6-Hydroxyhexanoic acid (R03751, EC 3.1.1.17). Catalysed by gluconolactonase: AKAW2_70994A.
  6-Hydroxyhexanoic acid <=> Adipate semialdehyde. 6-Hydroxyhexanoic acid + NADP+ <=> Adipate semialdehyde + NADPH + H+ (R05231, EC 1.1.1.2). Catalysed by alcohol dehydrogenase (NADP+): AKAW2_30829S, AKAW2_50993S, AKAW2_70222S, AKAW2_80244A, AKAW2_81034S, AKAW2_81351A.
  D-Allose 6-phosphate <=> D-Allulose 6-phosphate (R09030, EC 5.3.1.6). Catalysed by ribose 5-phosphate isomerase B: AKAW2_21369A.
  3-Hydroxy-3-(4-methylpent-3-en-1-yl)glutaryl-CoA <=> 7-Methyl-3-oxo-6-octenoyl-CoA. 3-Hydroxy-3-(4-methylpent-3-en-1-yl)glutaryl-CoA <=> 7-Methyl-3-oxo-6-octenoyl-CoA + Acetate (R08090, EC 4.1.3.4). Catalysed by hydroxymethylglutaryl-CoA lyase: AKAW2_21228A.
  3-Hydroxy-5-methylhex-4-enoyl-CoA <=> 5-Methyl-3-oxo-4-hexenoyl-CoA. 3-Hydroxy-5-methylhex-4-enoyl-CoA + NAD+ <=> 5-Methyl-3-oxo-4-hexenoyl-CoA + NADH + H+ (R08094, EC 1.1.1.35). Catalysed by 3-hydroxyacyl-CoA dehydrogenase: AKAW2_50047A, AKAW2_60463A.
  O-Phospho-L-serine <=> 3-Phosphonooxypyruvate. O-Phospho-L-serine + 2-Oxoglutarate <=> 3-Phosphonooxypyruvate + L-Glutamate (R04173, EC 2.6.1.52). Catalysed by phosphoserine aminotransferase: SER1 (AKAW2_21531S).
  Parathion <=> Paraoxon. Parathion + [Reduced NADPH---hemoprotein reductase] + Oxygen <=> Paraoxon + [Oxidized NADPH---hemoprotein reductase] + Sulfur + H2O (R05259, EC 1.14.14.1). Catalysed by cytochrome P450 / NADPH-cytochrome P450 reductase: AKAW2_40450A, AKAW2_70246A.
  Chloroacetaldehyde <=> Chloroacetic acid. Chloroacetaldehyde + NAD+ + H2O <=> Chloroacetic acid + NADH + H+ (R05286, EC 1.2.1.3). Catalysed by aldehyde dehydrogenase (NAD+): AKAW2_12053S, ALD5, AKAW2_31185A, ALD2, AKAW2_52048A, AKAW2_71000A.
  trans-3-Chloro-2-propene-1-ol <=> trans-3-Chloroallyl aldehyde. trans-3-Chloro-2-propene-1-ol + NAD+ <=> trans-3-Chloroallyl aldehyde + NADH + H+ (R05233, EC 1.1.1.1). Catalysed by S-(hydroxymethyl)glutathione dehydrogenase / alcohol dehydrogenase: FDH1_4; alcohol dehydrogenase, propanol-preferring: AKAW2_10396A, AKAW2_11595A, AKAW2_20115A, AKAW2_21376S, ADH1_2, ADH1_3, AKAW2_80383S.
  trans-3-Chloroallyl aldehyde <=> trans-3-Chloroacrylic acid. trans-3-Chloroallyl aldehyde + H2O <=> trans-3-Chloroacrylic acid + 2 H+ (R05237, EC 1.2.1.3). Catalysed by aldehyde dehydrogenase (NAD+): AKAW2_12053S, ALD5, AKAW2_31185A, ALD2, AKAW2_52048A, AKAW2_71000A.
  cis-3-Chloro-2-propene-1-ol <=> cis-3-Chloroallyl aldehyde. cis-3-Chloro-2-propene-1-ol + NAD+ <=> cis-3-Chloroallyl aldehyde + NADH + H+ (R05234, EC 1.1.1.1). Catalysed by S-(hydroxymethyl)glutathione dehydrogenase / alcohol dehydrogenase: FDH1_4; alcohol dehydrogenase, propanol-preferring: AKAW2_10396A, AKAW2_11595A, AKAW2_20115A, AKAW2_21376S, ADH1_2, ADH1_3, AKAW2_80383S.
  cis-3-Chloroallyl aldehyde <=> cis-3-Chloroacrylic acid. cis-3-Chloroallyl aldehyde + H2O <=> cis-3-Chloroacrylic acid + 2 H+ (R05238, EC 1.2.1.3). Catalysed by aldehyde dehydrogenase (NAD+): AKAW2_12053S, ALD5, AKAW2_31185A, ALD2, AKAW2_52048A, AKAW2_71000A.
  1-Hydroxymethylnaphthalene <=> 1-Naphthaldehyde. 1-Hydroxymethylnaphthalene + NAD+ <=> 1-Naphthaldehyde + NADH + H+ (R06917, EC 1.1.1.1). Catalysed by S-(hydroxymethyl)glutathione dehydrogenase / alcohol dehydrogenase: FDH1_4; alcohol dehydrogenase, propanol-preferring: AKAW2_10396A, AKAW2_11595A, AKAW2_20115A, AKAW2_21376S, ADH1_2, ADH1_3, AKAW2_80383S.
  (2-Naphthyl)methanol <=> 2-Naphthaldehyde. (2-Naphthyl)methanol + NAD+ <=> 2-Naphthaldehyde + NADH + H+ (R06927, EC 1.1.1.1). Catalysed by S-(hydroxymethyl)glutathione dehydrogenase / alcohol dehydrogenase: FDH1_4; alcohol dehydrogenase, propanol-preferring: AKAW2_10396A, AKAW2_11595A, AKAW2_20115A, AKAW2_21376S, ADH1_2, ADH1_3, AKAW2_80383S.
  2-Phenylacetamide <=> Phenylacetic acid. 2-Phenylacetamide + H2O <=> Phenylacetic acid + Ammonia (R02540, EC 3.5.1.4). Catalysed by amidase: AKAW2_10027S, AKAW2_11796S, AKAW2_21586S, AMD2_1, AKAW2_40438A, AKAW2_40759A, AKAW2_41092S, AKAW2_50952S, AKAW2_51721A, AKAW2_60656S, AKAW2_70593A, AMD2_2.
  Phenylacetonitrile <=> Phenylacetic acid. Phenylacetonitrile + 2 H2O <=> Phenylacetic acid + Ammonia (R07855, EC 3.5.5.1). Catalysed by nitrilase: AKAW2_30082A, NIT2_2 (AKAW2_31391S), NIT1_1 (AKAW2_40171S), AKAW2_51526A, AKAW2_51715A, NIT1_2 (AKAW2_52056S), AKAW2_70042A, AKAW2_81088S.
  Benzonitrile <=> Benzoate. Benzonitrile + 2 H2O <=> Benzoate + Ammonia (R05591, EC 3.5.5.1). Catalysed by nitrilase: AKAW2_30082A, NIT2_2, NIT1_1, AKAW2_51526A, AKAW2_51715A, NIT1_2, AKAW2_70042A, AKAW2_81088S.
  Benzamide <=> Benzoate. Benzamide + H2O <=> Benzoate + Ammonia (R05590, EC 3.5.1.4). Catalysed by amidase: AKAW2_10027S, AKAW2_11796S, AKAW2_21586S, AMD2_1, AKAW2_40438A, AKAW2_40759A, AKAW2_41092S, AKAW2_50952S, AKAW2_51721A, AKAW2_60656S, AKAW2_70593A, AMD2_2.
  1D-chiro-Inositol <=> 1-Keto-D-chiro-inositol. 1D-chiro-Inositol + NAD+ <=> 1-Keto-D-chiro-inositol + NADH + H+ (R09951, EC 1.1.1.369). Catalysed by myo-inositol 2-dehydrogenase / D-chiro-inositol 1-dehydrogenase: AKAW2_11979S, AKAW2_40159S, AKAW2_70405S.
  L-Rhamnose <=> L-Rhamnono-1,4-lactone. L-Rhamnose + NADP+ <=> L-Rhamnono-1,4-lactone + NADPH + H+ (R10788, EC 1.1.1.377, 1.1.1.378). Catalysed by L-rhamnose 1-dehydrogenase: DHG2, AKAW2_81349A.
  L-Rhamnose <=> L-Rhamnono-1,4-lactone. L-Rhamnose + NAD+ <=> L-Rhamnono-1,4-lactone + NADH + H+ (R10995, EC 1.1.1.378). Catalysed by L-rhamnose 1-dehydrogenase: DHG2, AKAW2_81349A.

## Other genes on the map
  CEFD2 (AKAW2_40643S): isopenicillin N epimerase component 2 [K01796; EC 5.1.99.4]

## Modules complete in this genome
  Formaldehyde assimilation, xylulose monophosphate pathway (M00344)
  Pentose phosphate pathway (Pentose phosphate cycle) (M00004)
  Pentose phosphate pathway, oxidative phase, glucose-6P => ribulose-5P (M00006)
  Pentose phosphate pathway, non-oxidative phase, fructose-6P => ribose-5P (M00007)
  Assimilatory sulfate reduction, sulfate => H2S (M00176)
  Galacturonate degradation, fungi, galacturonate => glycerol (M00630)
  Assimilatory nitrate reduction, nitrate => ammonia (M00531)
